One subsystem of Stanieria-Cyanosphaera (paromita98/RECONSTRUCTION-OF-GENOME-SCALE-METABOLIC-MODEL), a genome-scale metabolic model of Stanieria cyanosphaera: 21 reactions and 1 gene.

- 2 Acetyl-CoA ⇌ CoA + Acetoacetyl-CoA in the cytosol. Acetyl-CoA:acetyl-CoA C-acetyltransferase (EC 2.3.1.9), encoded by NC_019748_1_4786513_4787691.
- NAD + (S)-3-Hydroxybutyryl-CoA ⇌ H+ + NADH + Acetoacetyl-CoA in the cytosol. (S)-3-Hydroxybutanoyl-CoA:NAD+ oxidoreductase (EC 1.1.1.35), no gene assigned.
- Acetyl-CoA + Butyryl-CoA ⇌ CoA + 3-Oxohexanoyl-CoA in the cytosol. butanoyl-CoA:acetyl-CoA C-butanoyltransferase (EC 2.3.1.9, 2.3.1.16), no gene assigned.
- NAD + (S)-Hydroxyhexanoyl-CoA ⇌ H+ + NADH + 3-Oxohexanoyl-CoA in the cytosol. (S)-Hydroxyhexanoyl-CoA:NAD+ oxidoreductase (EC 1.1.1.35), no gene assigned.
- NAD + (S)-3-Hydroxyhexadecanoyl-CoA ⇌ H+ + NADH + 3-Oxopalmitoyl-CoA in the cytosol. (S)-3-Hydroxyhexadecanoyl-CoA:NAD+ oxidoreductase (EC 1.1.1.35), no gene assigned.
- NAD + (S)-3-Hydroxydodecanoyl-CoA ⇌ H+ + NADH + 3-Oxododecanoyl-CoA in the cytosol. (S)-3-Hydroxydodecanoyl-CoA:NAD+ oxidoreductase (EC 1.1.1.35), no gene assigned.
- NAD + (S)-Hydroxydecanoyl-CoA ⇌ H+ + NADH + 3-Oxodecanoyl-CoA in the cytosol. (S)-Hydroxydecanoyl-CoA:NAD+ oxidoreductase (EC 1.1.1.35), no gene assigned.
- NAD + (S)-Hydroxyoctanoyl-CoA ⇌ H+ + NADH + 3-Oxooctanoyl-CoA in the cytosol. (S)-Hydroxyoctanoyl-CoA:NAD+ oxidoreductase (EC 1.1.1.35), no gene assigned.
- NAD + 3alpha,7alpha,24-Trihydroxy-5beta-cholestanoyl-CoA ⇌ H+ + NADH + 3alpha,7alpha-Dihydroxy-5beta-24-oxocholestanoyl-CoA in the cytosol. 3alpha,7alpha,24-trihydroxy-5beta-cholestanoyl-CoA:NAD+ oxidoreductase (EC 1.1.1.35), no gene assigned.
- NAD + 3alpha,7alpha,12alpha,24-Tetrahydroxy-5beta-cholestanoyl-CoA ⇌ H+ + NADH + 3alpha,7alpha,12alpha-Trihydroxy-5beta-24-oxocholestanoyl-CoA in the cytosol. 3alpha,7alpha,12alpha,24-tetrahydroxy-5beta-cholestanoyl-CoA:NAD+ oxidoreductase (EC 1.1.1.35), no gene assigned.
- NAD + (24R,25R)-3alpha,7alpha,12alpha,24-Tetrahydroxy-5beta-cholestan-26- oyl-CoA ⇌ H+ + NADH + 3alpha,7alpha,12alpha-Trihydroxy-5beta-24-oxocholestanoyl-CoA in the cytosol. 3alpha,7alpha,12alpha,24-tetrahydroxy-5beta-cholestanoyl-CoA:NAD+ oxidoreductase (EC 1.1.1.35), no gene assigned.
- NAD + (Hydroxymethylphenyl)succinyl-CoA ⇌ H+ + NADH + Benzoylsuccinyl-CoA in the cytosol. (3S)-3-Hydroxyacyl-CoA:NAD+ oxidoreductase (EC 1.1.1.35), no gene assigned.
- H+ + NADH + 3-Oxoadipyl-CoA → NAD + (3S)-3-Hydroxyadipyl-CoA in the cytosol. (S)-3-hydroxyacyl-CoA:NAD+ oxidoreductase (EC 1.1.1.35), no gene assigned.
- NAD + (S)-3-Hydroxyacyl-CoA ⇌ H+ + NADH + 3-Oxoacyl-CoA in the cytosol. (3S)-3-Hydroxyacyl-CoA:NAD+ oxidoreductase (EC 1.1.1.35), no gene assigned.
- H+ + NADH + 3-Oxotetradecanoyl-CoA → NAD + (S)-3-Hydroxytetradecanoyl-CoA in the cytosol. (S)-3-Hydroxytetradecanoyl-CoA:NAD+ oxidoreductase (EC 1.1.1.35), no gene assigned.
- NAD + 3-Hydroxy-OPC8-CoA ⇌ H+ + NADH + 3-Oxo-OPC8-CoA in the cytosol. rxn07680 (EC 1.1.1.35), no gene assigned.
- NAD + 3-Hydroxy-OPC6-CoA ⇌ H+ + NADH + 3-Oxo-OPC6-CoA in the cytosol. rxn07684 (EC 1.1.1.35), no gene assigned.
- NAD + 3-Hydroxy-OPC4-CoA ⇌ H+ + NADH + 3-Oxo-OPC4-CoA in the cytosol. rxn07688 (EC 1.1.1.35), no gene assigned.
- NAD + 3-Hydroxy-5-methylhex-4-enoyl-CoA ⇌ H+ + NADH + 5-Methyl-3-oxo-4-hexenoyl-CoA in the cytosol. 3-hydroxy-5-methylhex-4-enoyl-CoA:NAD+ oxidoreductase (EC 1.1.1.35), no gene assigned.
- NAD + (S)-3-Hydroxyoctadecanoyl-CoA → H+ + NADH + 3-Oxostearoyl-CoA in the cytosol. 3-hydroxyacyl-CoA dehydrogenase (3-oxooctadecanoyl-CoA) (EC 1.1.1.35), no gene assigned.
- NAD + (2R)-3-hydroxy-2-methylpropanoate ⇌ H+ + NADH + (2S)-2-methyl-3-oxopropanoate in the cytosol. 3-Hydroxy-2-methylpropanoate:NAD+ oxidoreductase (EC 1.1.1.31), no gene assigned.

Subsystem: (R)- and (S)-3-hydroxybutanoate biosynthesis (engineered)